D-glucosaminate degradation in Citrobacter youngae
Subsystem of Citrobacter_youngae_Metacyc (JunGeng/Microbiota-D3), a genome-scale metabolic model of Citrobacter youngae. It holds 3 reactions and 9 genes.

1. D-glucosaminate PTS permease (RXN-14729), EC 2.7.1.203
   2-amino-2-deoxy-D-gluconate + Hpr-pi-phospho-L-histidines -> 2-amino-2-deoxy-D-gluconate 6-phosphate + -His-  (system)
   Genes: QRZ63_RS22280 or WP_003023962.1 or QRZ63_RS22290 or WP_124021894.1
   Evidence: PMID 23836865

2. D-glucosaminate 6-phosphate ammonia-lyase (RXN-14730), EC 4.3.1.29
   2-amino-2-deoxy-D-gluconate 6-phosphate -> 2-dehydro-3-deoxy-D-gluconate 6-phosphate + ammonium  (system)
   Genes: WP_101743297.1 or WP_116360322.1
   Evidence: PMID 23836865

3. 2-dehydro-3-deoxy-D-gluconate-6-phosphate aldolase;2-keto-3-deoxygluconate 6-phosphate aldolase;2-dehydro-3-deoxy-phosphogluconate aldolase;2-dehydro-3-deoxy-D-gluconate-6-phosphate D-glyceraldehyde-3-phosphate-lyase (pyruvate-forming) (KDPGALDOL-RXN), EC 4.1.2.55, 4.1.2.14
   2-dehydro-3-deoxy-D-gluconate 6-phosphate -> D-glyceraldehyde 3-phosphate + pyruvate  (system)
   Genes: kdgA or WP_124020781.1 or WP_124021895.1

Genes: kdgA, WP_124020781.1, WP_124021895.1, WP_101743297.1, WP_116360322.1, QRZ63_RS22280, WP_003023962.1, QRZ63_RS22290, WP_124021894.1